One subsystem of AGORA2 Erysipelotrichaceae bacterium I46, a genome-scale metabolic model of Erysipelotrichaceae bacterium I46, version 2.01: 8 reactions and 7 genes.

1. acyl-carrier protein synthase, EC 2.7.8.7
   apoprotein + CoA -> acyl carrier protein + H+ + adenosine 3,5-bismonophosphate(4-)  (cytosol)
   Genes: A4V01_RS17605

2. 2 dehydropantoate 2 reductase, EC 1.1.1.169
   2-Dehydropantoate + H+ + NADPH <-> NADP+ + (R)-Pantoate  (cytosol)
   Genes: A4V01_RS10805 or A4V01_RS00365

3. Pantothenate Kinase, EC 2.7.1.33
   ATP + (R)-Pantothenate -> D-4-Phosphopantothenate + ADP + H+  (cytosol)
   Genes: A4V01_RS17710

4. Phosphopantothenate-Cysteine Ligase, EC 6.3.2.-, 6.3.2.5
   D-4-Phosphopantothenate + ATP + L-cysteine -> N-((R)-4-Phosphopantothenoyl)-L-cysteine + AMP + H+ + Diphosphate  (cytosol)
   Genes: A4V01_RS17705

5. Phosphopantothenoylcysteine Decarboxylase, EC 4.1.1.36
   N-((R)-4-Phosphopantothenoyl)-L-cysteine + H+ -> CO2 + Pantetheine 4-phosphate  (cytosol)
   Genes: A4V01_RS17705 and A4V01_RS17705

6. Phosphopantetheine Adenylyltransferase (Ec 2.7.7.3)
   ATP + H+ + Pantetheine 4-phosphate -> Dephospho-CoA + Diphosphate  (cytosol)
   Genes: A4V01_RS11380

7. Dephospho Coenzyme A Kinase, EC 2.7.1.24
   ATP + Dephospho-CoA -> ADP + CoA + H+  (cytosol)
   Genes: A4V01_RS10090

8. (R)-4-Phosphopantothenate:L-Cysteine Ligase Ec:6.3.2.5
   D-4-Phosphopantothenate + CTP + L-cysteine -> N-((R)-4-Phosphopantothenoyl)-L-cysteine + CMP + H+ + Diphosphate  (cytosol)
   Genes: A4V01_RS17705

Genes: A4V01_RS17605, A4V01_RS10090, A4V01_RS10805, A4V01_RS00365, A4V01_RS17710, A4V01_RS17705, A4V01_RS11380

Subsystem: CoA synthesis